One subsystem of Bacteroides sp. 2_2_4 (cgj-tang/MAMBO_MCMC_run), a genome-scale metabolic model of Bacteroides sp.: 4 reactions and 11 genes.
The model file names no subsystems; reactions are grouped by the subsystem or pathway that their identifiers have in BiGG, VMH, KEGG or MetaCyc, so a group may be only a fragment of its pathway.

1. acetyl-CoA carboxylase, EC 6.4.1.2
   Acetyl-CoA + ATP + Bicarbonate => ADP + proton + Malonyl-CoA + hydrogenphosphate  (cytosol)
   Genes: 0000000.0.peg.1623 or 0000000.0.peg.3348 or 0000000.0.peg.505

2. Malonyl-CoA-ACP transacylase, EC 2.3.1.85
   acyl carrier protein + Malonyl-CoA <=> Coenzyme A + Malonyl-[acyl-carrier protein]  (cytosol)
   Genes: 0000000.0.peg.4561

3. beta-ketoacyl-ACP synthase, EC 2.3.1.41
   Acetyl-ACP + proton + Malonyl-[acyl-carrier protein] => acyl carrier protein + Acetoacetyl-ACP + carbon dioxide  (cytosol)
   Genes: (0000000.0.peg.1213 and 0000000.0.peg.2315 and 0000000.0.peg.3942 and 0000000.0.peg.4060 and 0000000.0.peg.4062 and 0000000.0.peg.4067) or (0000000.0.peg.1213 and 0000000.0.peg.2798) or (0000000.0.peg.2315 and 0000000.0.peg.2798) or (0000000.0.peg.2315 and 0000000.0.peg.4062) or (0000000.0.peg.2798 and 0000000.0.peg.3942) or (0000000.0.peg.3942 and 0000000.0.peg.4062)

4. Acetyl-CoA ACP transacylase, EC 2.3.1.38
   acyl carrier protein + Acetyl-CoA <=> Acetyl-ACP + Coenzyme A  (cytosol)
   Genes: (0000000.0.peg.1213 and 0000000.0.peg.2315 and 0000000.0.peg.3942 and 0000000.0.peg.4060 and 0000000.0.peg.4062) or (0000000.0.peg.1213 and 0000000.0.peg.2798) or (0000000.0.peg.2315 and 0000000.0.peg.2798) or (0000000.0.peg.2315 and 0000000.0.peg.4062) or (0000000.0.peg.2798 and 0000000.0.peg.3942) or (0000000.0.peg.3942 and 0000000.0.peg.4062)

Genes: 0000000.0.peg.1623, 0000000.0.peg.3348, 0000000.0.peg.505, 0000000.0.peg.1213, 0000000.0.peg.2315, 0000000.0.peg.3942, 0000000.0.peg.4060, 0000000.0.peg.4062, 0000000.0.peg.2798, 0000000.0.peg.4067, 0000000.0.peg.4561

Subsystem: Membrane Lipid Metabolism